A KEGG organism pathway
Organism: Rhizobium leguminosarum bv. trifolii WSM2304 (Prokaryotes > Bacteria > Alphaproteobacteria > Rhizobium)
Projected from a reference pathway through KEGG orthologs, so not all of it need apply to this organism.

Reaction sequence 1:
1) D-Glucose 1-phosphate => dTDP-glucose. dTTP + D-Glucose 1-phosphate <=> Diphosphate + dTDP-glucose (R02328, EC 2.7.7.24). Catalysed by glucose-1-phosphate thymidylyltransferase: Rleg2_0403, Rleg2_1181.
2) dTDP-glucose => dTDP-4-oxo-6-deoxy-D-glucose. dTDP-glucose <=> dTDP-4-oxo-6-deoxy-D-glucose + H2O (R06513, EC 4.2.1.46). Catalysed by dTDP-glucose 4,6-dehydratase: Rleg2_1183.
3) dTDP-4-oxo-6-deoxy-D-glucose <=> dTDP-4-dehydro-beta-L-rhamnose (R06514, EC 5.1.3.13). Catalysed by dTDP-4-dehydrorhamnose 3,5-epimerase: Rleg2_1184, Rleg2_4216.
4) dTDP-4-dehydro-beta-L-rhamnose => dTDP-L-rhamnose. dTDP-L-rhamnose + NADP+ <=> dTDP-4-dehydro-beta-L-rhamnose + NADPH + H+ (R02777, EC 1.1.1.133). Catalysed by dTDP-4-dehydrorhamnose reductase: Rleg2_1182.

Reaction sequence 2:
1) UDP-N-acetyl-alpha-D-glucosamine => UDP-2-acetamido-4-dehydro-2,6-dideoxyglucose. UDP-N-acetyl-alpha-D-glucosamine <=> UDP-2-acetamido-4-dehydro-2,6-dideoxyglucose + H2O (R10266, EC 4.2.1.135). Catalysed by UDP-N-acetylglucosamine 4,6-dehydratase: Rleg2_6495.
2) UDP-2-acetamido-4-dehydro-2,6-dideoxyglucose => UDP-2-acetamido-2,6-dideoxy-alpha-D-glucose. UDP-2-acetamido-4-dehydro-2,6-dideoxyglucose + NADPH + H+ <=> UDP-2-acetamido-2,6-dideoxy-alpha-D-glucose + NADP+ (R12556, EC 1.1.1.426). Catalysed by UDP-N-acetyl-alpha-D-quinovosamine dehydrogenase: Rleg2_2591. Alternatively: UDP-2-acetamido-4-dehydro-2,6-dideoxyglucose + NADH + H+ <=> UDP-2-acetamido-2,6-dideoxy-alpha-D-glucose + NAD+ (R12760, EC 1.1.1.426). Catalysed by UDP-N-acetyl-alpha-D-quinovosamine dehydrogenase: Rleg2_2591.

Reaction sequence 3:
1) GDP-mannose => GDP-4-dehydro-6-deoxy-D-mannose. GDP-mannose <=> GDP-4-dehydro-6-deoxy-D-mannose + H2O (R00888, EC 4.2.1.47). Catalysed by GDPmannose 4,6-dehydratase: Rleg2_0425, Rleg2_6433.
2) GDP-4-dehydro-6-deoxy-D-mannose => GDP-6-deoxy-D-mannose. GDP-6-deoxy-D-mannose + NAD+ <=> GDP-4-dehydro-6-deoxy-D-mannose + NADH + H+ (R03397, EC 1.1.1.281). Catalysed by GDP-4-dehydro-6-deoxy-D-mannose reductase: Rleg2_0410. Alternatively: GDP-6-deoxy-D-mannose + NADP+ <=> GDP-4-dehydro-6-deoxy-D-mannose + NADPH + H+ (R03399, EC 1.1.1.281). Catalysed by GDP-4-dehydro-6-deoxy-D-mannose reductase: Rleg2_0410.

Reaction sequence 4 (genes listed for only part of it):
1) D-Fructose 6-phosphate => D-Mannose 6-phosphate. Reaction R00772. No gene is listed for this step.
2) D-Mannose 6-phosphate <=> D-Mannose 1-phosphate (R01818, EC 5.4.2.8). Catalysed by phosphomannomutase: Rleg2_2993.
3) D-Mannose 1-phosphate <=> GDP-mannose. GTP + D-Mannose 1-phosphate <=> Diphosphate + GDP-mannose (R00885, EC 2.7.7.13). Catalysed by mannose-1-phosphate guanylyltransferase: Rleg2_2994.
4) GDP-mannose => GDP-4-dehydro-6-deoxy-D-mannose. Reaction R00888 (Rleg2_0425, Rleg2_6433), as in step 1 of reaction sequence 3.
5) GDP-4-dehydro-6-deoxy-D-mannose => GDP-4-amino-4,6-dideoxy-alpha-D-mannose. GDP-4-amino-4,6-dideoxy-alpha-D-mannose + 2-Oxoglutarate <=> GDP-4-dehydro-6-deoxy-D-mannose + L-Glutamate (R10460, EC 2.6.1.102). Catalysed by perosamine synthetase: Rleg2_4213, Rleg2_4223.

Reaction sequence 5 (genes listed for only part of it):
1) D-Glucose 1-phosphate <=> CDP-glucose. CTP + D-Glucose 1-phosphate <=> Diphosphate + CDP-glucose (R00956, EC 2.7.7.33). Catalysed by glucose-1-phosphate cytidylyltransferase: Rleg2_4219.
2) CDP-glucose => CDP-4-dehydro-6-deoxy-D-glucose. CDP-glucose <=> CDP-4-dehydro-6-deoxy-D-glucose + H2O (R02426, EC 4.2.1.45). Catalysed by CDP-glucose 4,6-dehydratase: Rleg2_4218.
3) CDP-4-dehydro-6-deoxy-D-glucose => CDP-4-dehydro-3,6-dideoxy-D-glucose. Reaction R03391 or R03392. No gene is listed for this step.
4) CDP-4-dehydro-3,6-dideoxy-D-glucose => CDP-abequose. Reaction R08711. No gene is listed for this step.

Further reactions:
- UDP-glucose => UDP-glucuronate. UDP-glucose + H2O + 2 NAD+ <=> UDP-glucuronate + 2 NADH + 2 H+ (R00286, EC 1.1.1.22). Catalysed by UDPglucose 6-dehydrogenase: Rleg2_2987.
- UDP-N-acetyl-alpha-D-glucosamine => UDP-N-acetyl-2-amino-2-deoxy-D-glucuronate. UDP-N-acetyl-alpha-D-glucosamine + 2 NAD+ + H2O <=> UDP-N-acetyl-2-amino-2-deoxy-D-glucuronate + 2 NADH + 2 H+ (R00421, EC 1.1.1.136). Catalysed by UDP-N-acetyl-D-glucosamine dehydrogenase: Rleg2_5968.
- GDP-4-dehydro-6-deoxy-D-mannose => GDP-L-fucose. GDP-L-fucose + NADP+ <=> GDP-4-dehydro-6-deoxy-D-mannose + NADPH + H+ (R05692, EC 1.1.1.271). Catalysed by GDP-L-fucose synthase: Rleg2_0426, Rleg2_6434.
- D-Glucose 1-phosphate <=> UDP-glucose. UTP + D-Glucose 1-phosphate <=> Diphosphate + UDP-glucose (R00289, EC 2.7.7.9). Catalysed by UTP--glucose-1-phosphate uridylyltransferase: Rleg2_3313.
- N-Acetyl-alpha-D-glucosamine 1-phosphate => UDP-N-acetyl-alpha-D-glucosamine. UTP + N-Acetyl-alpha-D-glucosamine 1-phosphate <=> Diphosphate + UDP-N-acetyl-alpha-D-glucosamine (R00416, EC 2.7.7.23). Catalysed by bifunctional UDP-N-acetylglucosamine pyrophosphorylase / glucosamine-1-phosphate N-acetyltransferase: Rleg2_1725.

Other genes on the map:
- Rleg2_0227: UDP-glucose 4-epimerase [K01784; EC 5.1.3.2]
- Rleg2_3859: UDP-glucose 4-epimerase [K01784; EC 5.1.3.2]
- Rleg2_6416: NAD-dependent epimerase/dehydratase [K01784; EC 5.1.3.2]
- Rleg2_5599: NAD-dependent epimerase/dehydratase [K01784; EC 5.1.3.2]
- Rleg2_3232: NAD-dependent epimerase/dehydratase [K01784; EC 5.1.3.2]
- Rleg2_2997: NAD-dependent epimerase/dehydratase [K08679; EC 5.1.3.6]

Compounds on the reference map, across all species:
UDP-glucose; UDP-N-acetyl-alpha-D-glucosamine; UDP-alpha-D-galactose; D-Fructose 6-phosphate; GDP-mannose; D-Glucose 1-phosphate; CMP-N-acetylneuraminate; UDP-glucuronate; UDP-N-acetyl-D-galactosamine; N-Acetylneuraminate; D-Mannose 6-phosphate; GDP-L-fucose; CDP-glucose; UDP-D-galacturonate; D-Mannose 1-phosphate; N-Acetyl-D-mannosamine; dTDP-4-dehydro-beta-L-rhamnose; dTDP-glucose; UDP-N-acetyl-D-mannosamine; CDP-4-dehydro-6-deoxy-D-glucose; GDP-4-dehydro-6-deoxy-D-mannose; CDP-abequose; UDP-L-iduronate; GDP-6-deoxy-D-talose; GDP-6-deoxy-D-mannose; dTDP-6-deoxy-beta-L-talose; dTDP-L-rhamnose; CDP-3,6-dideoxy-D-glucose; CDP-3,6-dideoxy-D-mannose; UDP-alpha-D-galactofuranose; dTDP-4-amino-4,6-dideoxy-D-glucose; CDP-4-dehydro-3,6-dideoxy-D-glucose; dTDP-4-amino-4,6-dideoxy-D-galactose; N-Acetyl-alpha-D-glucosamine 1-phosphate; UDP-N-acetyl-2-amino-2-deoxy-D-glucuronate; UDP-2-acetamido-4-dehydro-2,6-dideoxyglucose; UDP-2-acetamido-4-amino-2,4,6-trideoxy-alpha-D-glucose; dTDP-4-acetamido-4,6-dideoxy-D-glucose; UDP-N-acetyl-D-mannosaminouronate; dTDP-D-fucose; dTDP-4-oxo-6-deoxy-D-glucose; dTDP-3-oxo-6-deoxy-D-glucose; dTDP-3-amino-3,6-dideoxy-D-glucose; UDP-N-acetyl-D-galactosaminuronic acid; CDP-4-dehydro-3,6-dideoxy-D-glucose epimer; CDP-ascarylose; UDP-2,3-diacetamido-2,3-dideoxy-alpha-D-glucuronate; UDP-2,3-diacetamido-2,3-dideoxy-alpha-D-mannuronate; UDP-2-acetamido-2,6-dideoxy-beta-L-arabino-hexos-4-ulose; dTDP-3-amino-3,6-dideoxy-alpha-D-galactopyranose; dTDP-3-dehydro-6-deoxy-alpha-D-galactopyranose; UDP-4-amino-4,6-dideoxy-N-acetyl-beta-L-altrosamine; UDP-2,4-bis(acetamido)-2,4,6-trideoxy-beta-L-altropyranose; 2,4-Bis(acetamido)-2,4,6-trideoxy-beta-L-altropyranose; Pseudaminic acid; CMP-pseudaminic acid; dTDP-3-acetamido-3,6-dideoxy-alpha-D-galactopyranose; UDP-2-acetamido-3-amino-2,3-dideoxy-alpha-D-glucuronate; UDP-2-acetamido-2-deoxy-alpha-D-ribo-hex-3-uluronate; dTDP-4-acetamido-4,6-dideoxy-alpha-D-galactose; GDP-4-dehydro-3,6-dideoxy-alpha-D-mannose; GDP-beta-L-colitose; GDP-4-amino-4,6-dideoxy-alpha-D-mannose; GDP-4-acetamido-4,6-dideoxy-alpha-D-mannose; dTDP-alpha-D-fucofuranose; UDP-2-acetamido-2,6-dideoxy-beta-L-talose; UDP-2-acetamido-2,6-dideoxy-beta-L-lyxo-4-hexulose; UDP-N-acetyl-beta-L-fucosamine; UDP-2-acetamido-2-deoxy-alpha-D-galacturonamide; UDP-2,3-dideoxy-2-acetamido-3-acetamidino-alpha-D-mannuronic acid; UDP-2-acetamido-4-(D-alanylamino)-2,4,6-trideoxy-alpha-D-glucopyranose; UDP-2-acetamido-4-(D-alanylamino)-2,4,6-trideoxy-alpha-D-mannopyranose; 2-Acetamido-4-(D-alanylamino)-2,4,6-trideoxy-D-mannopyranose; 5-N-Acetyl-7-N-(D-alanyl)-legionaminic acid; CMP-5-N-acetyl-7-N-(D-alanyl)-legionaminic acid; UDP-2,4-diacetamido-2,4,6-trideoxy-beta-L-idose; UDP-2,4-diacetamido-2,4,6-trideoxy-beta-L-gulose; 2,4-Diacetamido-2,4,6-trideoxy-beta-L-gulose; 5,7-Diacetamido-3,5,7,9-tetradeoxy-L-glycero-D-galacto-non-2-ulosonic acid; CMP-5,7-diacetamido-3,5,7,9-tetradeoxy-L-glycero-D-galacto-non-2-ulosonic acid; dTDP-3-acetamido-3,6-dideoxy-alpha-D-glucose; UDP-2-acetamido-2,6-dideoxy-beta-L-mannose; UDP-2-acetamido-2,6-dideoxy-beta-L-glucose; UDP-2-acetamido-2,6-dideoxy-alpha-D-galactose; UDP-2-acetamido-2,6-dideoxy-alpha-D-glucose; UDP-2,6-dideoxy-2-acetamidino-beta-L-galactose; UDP-4-amino-4,6-dideoxy-N-acetyl-beta-L-idosamine; GDP-N-formyl-alpha-D-perosamine; UDP-2-acetamido-4-amino-2,4,6-trideoxy-D-galactose; UDP-2-acetamido-2-deoxy-L-altruronic acid

The pathway described above: O-Antigen nucleotide sugar biosynthesis - Rhizobium leguminosarum bv. trifolii WSM2304
KEGG pathway rlt00541
Class: Metabolism > Glycan biosynthesis and metabolism

The O-antigen is a repetitive glycan polymer with a repeat unit of two to six sugar residues, and comprises the outermost and immunogenic domain of the lipopolysaccharide (map00540). Most of the sugar residues are derived from nucleotide sugars and the genes for their biosynthesis seem to be well conserved among Gram-negative bacterial species. They include UDP-sugars synthesized from Glc-1P via UDP-Glc or from GlcNAc-1P via UDP-GlcNAc, GDP-sugars synthesized from Fru-6P via GDP-Man, and dTDP-sugars and CDP-sugars synthesized from Glc-1P via dTDP-Glc and CDP-Glc, respectively. CMP-sugars are also synthesized from UDP-GlcNAc. The O-antigen nucleotide sugar biosynthesis genes often form gene clusters with glycosyltransferase genes and other processing genes such as for translocation and polymerization.

Modules complete in this genome:
- dTDP-L-Rha biosynthesis, Glc-1P => dTDP-L-Rha (M00793)
- GDP-L-Fuc biosynthesis, GDP-Man => GDP-L-Fuc (M01016)
- UDP-QuiNAc biosynthesis, UDP-GlcNAc => UDP-QuiNAc (M01009)
- GDP-D-Rha biosynthesis, GDP-Man => GDP-D-Rha (M01018)

Related pathways:
- Amino sugar and nucleotide sugar metabolism
